Mannose Metabolism (SMP0404162)

Organism: Shigella sonnei Ss046
Category: Metabolite Pathway / Metabolic
Propagated by homology from SMP0000842

Summary
Escherichia coli can utilize D-mannose for its sole carbon and energy source. Alpha-D-mannose is introduced into the cytoplasm through a mannose PTS permease. A phosphotransferase system (PTS) takes up mannose producing D-mannose-6-phosphate which is then converted to D-fructose-6-phosphate via an isomerase. D-fructose-6-phosphate is an intermediate of glycolysis and can enter the pathways of metabolism. The first two enzymes in the pathway catalyze isomerizations that interconvert phosphorylated aldohexoses (β-D-glucose-6-phosphate, D-mannose-6-phosphate) and phosphorylated ketohexoses (D-fructose-6-phosphate). The reaction catalyzed by mannose-6-phosphate isomerase that produces D-mannose-6-phosphate is the first committed step in the biosynthesis of the activated mannose donor GDP-α-D-mannose. D-mannose-6-phosphate is then converted to GDP-D-mannose by the interaction of phosphomannomutase and mannose-1-phosphate guanylyltransferase. GDP-D-mannose produces GDP-L-fucose beginning with the dehydration to GDP-4-dehydro-6-deoxy-D-mannose. GDP-fucose is synthesized by a two step epimerase and reductase of GDP-4-dehydro-6-deoxy-D-mannose. L-fucose then enters the colanic acid building blocks biosynthesis pathway.